Model Exported from COBRA Toolbox (emilpaulitz/PCM): Water-water cycle (part 153 of 206)
Organism: an organism or community that the file does not name
4779 reactions and 70 genes.

3531. photosystem II, EC 1.10.3.9
   2 H2O, water [chloroplast] + 4 H+, proton [chloroplast] + 4 Photon [chloroplast] + 2 Plastoquinone-9 [chloroplast] + 0.00847227 prot_G00024 [chloroplast] + 0.00585607 prot_G00137 [chloroplast] + 0.00852701 prot_G00232 [chloroplast] + 0.0043989 prot_G00284 [chloroplast] + 0.00411388 prot_G00503 [chloroplast] + 0.00354605 prot_G00579 [chloroplast] + 0.0105973 prot_G00800 [chloroplast] + 0.00334461 prot_G00816 [chloroplast] + 0.00747528 prot_G01199 [chloroplast] + 0.0118793 prot_G01589 [chloroplast] + 0.0170967 prot_G01601 [chloroplast] + 0.0266649 prot_G01619 [chloroplast] + 0.0033811 prot_G01765 [chloroplast] + 0.0144323 prot_P56761 [chloroplast] + 0.00342562 prot_P56779 [chloroplast] + 0.00150243 prot_P56781 [chloroplast] + 0.0025454 prot_P56782 [chloroplast] + 0.00239724 prot_P56790 [chloroplast] + 0.00163125 prot_P60129 [chloroplast] + 0.00139477 prot_P61839 [chloroplast] + 0.00161446 prot_P62095 [chloroplast] + 0.00152104 prot_P62100 [chloroplast] + 0.00138054 prot_P62109 [chloroplast] + 0.00172321 prot_P62113 [chloroplast] => O2, oxygen [chloroplast] + 4 H+, proton [thylakoidLumen] + 2 Plastoquinol-9 [chloroplast]
   Genes: ATTanz_1_CG10300 and ATTanz_1_CG10500 and ATTanz_1_CG11030 and ATTanz_1_CG11360 and ATTanz_1_1G15490 and ATTanz_1_1G42390 and ATTanz_1_1G59910 and ATTanz_1_1G70640 and ATTanz_1_2G14190 and ATTanz_1_2G29960 and ATTanz_1_3G30260 and ATTanz_1_3G46540 and ATTanz_1_4G14150 and AtCg00070 and AtCg00080 and AtCg00220 and AtCg00270 and AtCg00300 and AtCg00550 and AtCg00560 and AtCg00570 and AtCg00580 and AtCg00690 and AtCg00700

3532. photosystem II, EC 1.10.3.9
   2 H2O, water [chloroplast] + 4 H+, proton [chloroplast] + 4 Photon [chloroplast] + 2 Plastoquinone-9 [chloroplast] + 0.00847227 prot_G00024 [chloroplast] + 0.00585607 prot_G00137 [chloroplast] + 0.00852701 prot_G00232 [chloroplast] + 0.0043989 prot_G00284 [chloroplast] + 0.00411388 prot_G00503 [chloroplast] + 0.00354605 prot_G00579 [chloroplast] + 0.0105973 prot_G00800 [chloroplast] + 0.00334461 prot_G00816 [chloroplast] + 0.00747528 prot_G01199 [chloroplast] + 0.0033811 prot_G01568 [chloroplast] + 0.0118793 prot_G01589 [chloroplast] + 0.0266649 prot_G01619 [chloroplast] + 0.0170967 prot_G01731 [chloroplast] + 0.0144323 prot_P56761 [chloroplast] + 0.00342562 prot_P56779 [chloroplast] + 0.00150243 prot_P56781 [chloroplast] + 0.0025454 prot_P56782 [chloroplast] + 0.00239724 prot_P56790 [chloroplast] + 0.00163125 prot_P60129 [chloroplast] + 0.00139477 prot_P61839 [chloroplast] + 0.00161446 prot_P62095 [chloroplast] + 0.00152104 prot_P62100 [chloroplast] + 0.00138054 prot_P62109 [chloroplast] + 0.00172321 prot_P62113 [chloroplast] => O2, oxygen [chloroplast] + 4 H+, proton [thylakoidLumen] + 2 Plastoquinol-9 [chloroplast]
   Genes: ATTanz_1_CG10300 and ATTanz_1_CG10500 and ATTanz_1_CG10940 and ATTanz_1_CG11450 and ATTanz_1_1G15490 and ATTanz_1_1G42390 and ATTanz_1_1G59910 and ATTanz_1_1G70640 and ATTanz_1_2G14190 and ATTanz_1_2G29960 and ATTanz_1_3G30260 and ATTanz_1_3G46540 and ATTanz_1_4G14150 and AtCg00070 and AtCg00080 and AtCg00220 and AtCg00270 and AtCg00300 and AtCg00550 and AtCg00560 and AtCg00570 and AtCg00580 and AtCg00690 and AtCg00700

3533. photosystem II, EC 1.10.3.9
   2 H2O, water [chloroplast] + 4 H+, proton [chloroplast] + 4 Photon [chloroplast] + 2 Plastoquinone-9 [chloroplast] + 0.00847227 prot_G00024 [chloroplast] + 0.00585607 prot_G00137 [chloroplast] + 0.00852701 prot_G00232 [chloroplast] + 0.0043989 prot_G00284 [chloroplast] + 0.00411388 prot_G00503 [chloroplast] + 0.00354605 prot_G00579 [chloroplast] + 0.0105973 prot_G00800 [chloroplast] + 0.00334461 prot_G00816 [chloroplast] + 0.00747528 prot_G01199 [chloroplast] + 0.0118793 prot_G01589 [chloroplast] + 0.0266649 prot_G01619 [chloroplast] + 0.0170967 prot_G01639 [chloroplast] + 0.0033811 prot_G01722 [chloroplast] + 0.0144323 prot_P56761 [chloroplast] + 0.00342562 prot_P56779 [chloroplast] + 0.00150243 prot_P56781 [chloroplast] + 0.0025454 prot_P56782 [chloroplast] + 0.00239724 prot_P56790 [chloroplast] + 0.00163125 prot_P60129 [chloroplast] + 0.00139477 prot_P61839 [chloroplast] + 0.00161446 prot_P62095 [chloroplast] + 0.00152104 prot_P62100 [chloroplast] + 0.00138054 prot_P62109 [chloroplast] + 0.00172321 prot_P62113 [chloroplast] => O2, oxygen [chloroplast] + 4 H+, proton [thylakoidLumen] + 2 Plastoquinol-9 [chloroplast]
   Genes: ATTanz_1_CG10300 and ATTanz_1_CG10500 and ATTanz_1_CG10930 and ATTanz_1_CG11460 and ATTanz_1_1G15490 and ATTanz_1_1G42390 and ATTanz_1_1G59910 and ATTanz_1_1G70640 and ATTanz_1_2G14190 and ATTanz_1_2G29960 and ATTanz_1_3G30260 and ATTanz_1_3G46540 and ATTanz_1_4G14150 and AtCg00070 and AtCg00080 and AtCg00220 and AtCg00270 and AtCg00300 and AtCg00550 and AtCg00560 and AtCg00570 and AtCg00580 and AtCg00690 and AtCg00700

3534. photosystem II, EC 1.10.3.9
   2 H2O, water [chloroplast] + 4 H+, proton [chloroplast] + 4 Photon [chloroplast] + 2 Plastoquinone-9 [chloroplast] + 0.00847227 prot_G00024 [chloroplast] + 0.00585607 prot_G00137 [chloroplast] + 0.00852701 prot_G00232 [chloroplast] + 0.0043989 prot_G00284 [chloroplast] + 0.00411388 prot_G00503 [chloroplast] + 0.00354605 prot_G00579 [chloroplast] + 0.0105973 prot_G00800 [chloroplast] + 0.00334461 prot_G00816 [chloroplast] + 0.00747528 prot_G01199 [chloroplast] + 0.0170967 prot_G01673 [chloroplast] + 0.0266649 prot_G01696 [chloroplast] + 0.0118793 prot_G01706 [chloroplast] + 0.0033811 prot_G01740 [chloroplast] + 0.0144323 prot_P56761 [chloroplast] + 0.00342562 prot_P56779 [chloroplast] + 0.00150243 prot_P56781 [chloroplast] + 0.0025454 prot_P56782 [chloroplast] + 0.00239724 prot_P56790 [chloroplast] + 0.00163125 prot_P60129 [chloroplast] + 0.00139477 prot_P61839 [chloroplast] + 0.00161446 prot_P62095 [chloroplast] + 0.00152104 prot_P62100 [chloroplast] + 0.00138054 prot_P62109 [chloroplast] + 0.00172321 prot_P62113 [chloroplast] => O2, oxygen [chloroplast] + 4 H+, proton [thylakoidLumen] + 2 Plastoquinol-9 [chloroplast]
   Genes: ATTanz_1_CG10190 and ATTanz_1_CG10590 and ATTanz_1_CG11160 and ATTanz_1_CG11250 and ATTanz_1_1G15490 and ATTanz_1_1G42390 and ATTanz_1_1G59910 and ATTanz_1_1G70640 and ATTanz_1_2G14190 and ATTanz_1_2G29960 and ATTanz_1_3G30260 and ATTanz_1_3G46540 and ATTanz_1_4G14150 and AtCg00070 and AtCg00080 and AtCg00220 and AtCg00270 and AtCg00300 and AtCg00550 and AtCg00560 and AtCg00570 and AtCg00580 and AtCg00690 and AtCg00700

3535. photosystem II, EC 1.10.3.9
   2 H2O, water [chloroplast] + 4 H+, proton [chloroplast] + 4 Photon [chloroplast] + 2 Plastoquinone-9 [chloroplast] + 0.00847227 prot_G00024 [chloroplast] + 0.00585607 prot_G00137 [chloroplast] + 0.00852701 prot_G00232 [chloroplast] + 0.0043989 prot_G00284 [chloroplast] + 0.00411388 prot_G00503 [chloroplast] + 0.00354605 prot_G00579 [chloroplast] + 0.00334461 prot_G00816 [chloroplast] + 0.00721216 prot_G01079 [chloroplast] + 0.0106338 prot_G01365 [chloroplast] + 0.0033811 prot_G01722 [chloroplast] + 0.0118793 prot_G01726 [chloroplast] + 0.0170967 prot_G01731 [chloroplast] + 0.014829 prot_G01779 [chloroplast] + 0.0144323 prot_P56761 [chloroplast] + 0.00342562 prot_P56779 [chloroplast] + 0.00150243 prot_P56781 [chloroplast] + 0.0025454 prot_P56782 [chloroplast] + 0.00239724 prot_P56790 [chloroplast] + 0.00163125 prot_P60129 [chloroplast] + 0.00139477 prot_P61839 [chloroplast] + 0.00161446 prot_P62095 [chloroplast] + 0.00152104 prot_P62100 [chloroplast] + 0.00138054 prot_P62109 [chloroplast] + 0.00172321 prot_P62113 [chloroplast] => O2, oxygen [chloroplast] + 4 H+, proton [thylakoidLumen] + 2 Plastoquinol-9 [chloroplast]
   Genes: ATTanz_1_CG10040 and ATTanz_1_CG10430 and ATTanz_1_CG11450 and ATTanz_1_CG11460 and ATTanz_1_1G15490 and ATTanz_1_1G42390 and ATTanz_1_1G59910 and ATTanz_1_1G70640 and ATTanz_1_2G14190 and ATTanz_1_2G29960 and ATTanz_1_3G30260 and ATTanz_1_4G28350 and ATTanz_1_5G66040 and AtCg00070 and AtCg00080 and AtCg00220 and AtCg00270 and AtCg00300 and AtCg00550 and AtCg00560 and AtCg00570 and AtCg00580 and AtCg00690 and AtCg00700

3536. photosystem II, EC 1.10.3.9
   2 H2O, water [chloroplast] + 4 H+, proton [chloroplast] + 4 Photon [chloroplast] + 2 Plastoquinone-9 [chloroplast] + 0.00847227 prot_G00024 [chloroplast] + 0.00585607 prot_G00137 [chloroplast] + 0.00852701 prot_G00232 [chloroplast] + 0.0043989 prot_G00284 [chloroplast] + 0.00411388 prot_G00503 [chloroplast] + 0.00354605 prot_G00579 [chloroplast] + 0.0105973 prot_G00800 [chloroplast] + 0.00334461 prot_G00816 [chloroplast] + 0.00747528 prot_G01199 [chloroplast] + 0.0033811 prot_G01664 [chloroplast] + 0.0266649 prot_G01696 [chloroplast] + 0.0118793 prot_G01706 [chloroplast] + 0.0170967 prot_G01717 [chloroplast] + 0.0144323 prot_P56761 [chloroplast] + 0.00342562 prot_P56779 [chloroplast] + 0.00150243 prot_P56781 [chloroplast] + 0.0025454 prot_P56782 [chloroplast] + 0.00239724 prot_P56790 [chloroplast] + 0.00163125 prot_P60129 [chloroplast] + 0.00139477 prot_P61839 [chloroplast] + 0.00161446 prot_P62095 [chloroplast] + 0.00152104 prot_P62100 [chloroplast] + 0.00138054 prot_P62109 [chloroplast] + 0.00172321 prot_P62113 [chloroplast] => O2, oxygen [chloroplast] + 4 H+, proton [thylakoidLumen] + 2 Plastoquinol-9 [chloroplast]
   Genes: ATTanz_1_CG10190 and ATTanz_1_CG10590 and ATTanz_1_CG11150 and ATTanz_1_CG11260 and ATTanz_1_1G15490 and ATTanz_1_1G42390 and ATTanz_1_1G59910 and ATTanz_1_1G70640 and ATTanz_1_2G14190 and ATTanz_1_2G29960 and ATTanz_1_3G30260 and ATTanz_1_3G46540 and ATTanz_1_4G14150 and AtCg00070 and AtCg00080 and AtCg00220 and AtCg00270 and AtCg00300 and AtCg00550 and AtCg00560 and AtCg00570 and AtCg00580 and AtCg00690 and AtCg00700

3537. photosystem II, EC 1.10.3.9
   2 H2O, water [chloroplast] + 4 H+, proton [chloroplast] + 4 Photon [chloroplast] + 2 Plastoquinone-9 [chloroplast] + 0.00847227 prot_G00024 [chloroplast] + 0.00585607 prot_G00137 [chloroplast] + 0.00852701 prot_G00232 [chloroplast] + 0.0043989 prot_G00284 [chloroplast] + 0.00411388 prot_G00503 [chloroplast] + 0.00354605 prot_G00579 [chloroplast] + 0.0105973 prot_G00800 [chloroplast] + 0.00334461 prot_G00816 [chloroplast] + 0.00747528 prot_G01199 [chloroplast] + 0.0266649 prot_G01619 [chloroplast] + 0.0170967 prot_G01639 [chloroplast] + 0.0033811 prot_G01684 [chloroplast] + 0.0118793 prot_G01706 [chloroplast] + 0.0144323 prot_P56761 [chloroplast] + 0.00342562 prot_P56779 [chloroplast] + 0.00150243 prot_P56781 [chloroplast] + 0.0025454 prot_P56782 [chloroplast] + 0.00239724 prot_P56790 [chloroplast] + 0.00163125 prot_P60129 [chloroplast] + 0.00139477 prot_P61839 [chloroplast] + 0.00161446 prot_P62095 [chloroplast] + 0.00152104 prot_P62100 [chloroplast] + 0.00138054 prot_P62109 [chloroplast] + 0.00172321 prot_P62113 [chloroplast] => O2, oxygen [chloroplast] + 4 H+, proton [thylakoidLumen] + 2 Plastoquinol-9 [chloroplast]
   Genes: ATTanz_1_CG10190 and ATTanz_1_CG10500 and ATTanz_1_CG10930 and ATTanz_1_CG11570 and ATTanz_1_1G15490 and ATTanz_1_1G42390 and ATTanz_1_1G59910 and ATTanz_1_1G70640 and ATTanz_1_2G14190 and ATTanz_1_2G29960 and ATTanz_1_3G30260 and ATTanz_1_3G46540 and ATTanz_1_4G14150 and AtCg00070 and AtCg00080 and AtCg00220 and AtCg00270 and AtCg00300 and AtCg00550 and AtCg00560 and AtCg00570 and AtCg00580 and AtCg00690 and AtCg00700

3538. photosystem II, EC 1.10.3.9
   2 H2O, water [chloroplast] + 4 H+, proton [chloroplast] + 4 Photon [chloroplast] + 2 Plastoquinone-9 [chloroplast] + 0.00847227 prot_G00024 [chloroplast] + 0.00585607 prot_G00137 [chloroplast] + 0.00852701 prot_G00232 [chloroplast] + 0.0043989 prot_G00284 [chloroplast] + 0.00411388 prot_G00503 [chloroplast] + 0.00354605 prot_G00579 [chloroplast] + 0.0105973 prot_G00800 [chloroplast] + 0.00334461 prot_G00816 [chloroplast] + 0.00747528 prot_G01199 [chloroplast] + 0.0118793 prot_G01575 [chloroplast] + 0.0033811 prot_G01636 [chloroplast] + 0.0266649 prot_G01696 [chloroplast] + 0.0170967 prot_G01731 [chloroplast] + 0.0144323 prot_P56761 [chloroplast] + 0.00342562 prot_P56779 [chloroplast] + 0.00150243 prot_P56781 [chloroplast] + 0.0025454 prot_P56782 [chloroplast] + 0.00239724 prot_P56790 [chloroplast] + 0.00163125 prot_P60129 [chloroplast] + 0.00139477 prot_P61839 [chloroplast] + 0.00161446 prot_P62095 [chloroplast] + 0.00152104 prot_P62100 [chloroplast] + 0.00138054 prot_P62109 [chloroplast] + 0.00172321 prot_P62113 [chloroplast] => O2, oxygen [chloroplast] + 4 H+, proton [thylakoidLumen] + 2 Plastoquinol-9 [chloroplast]
   Genes: ATTanz_1_CG10110 and ATTanz_1_CG10590 and ATTanz_1_CG11040 and ATTanz_1_CG11450 and ATTanz_1_1G15490 and ATTanz_1_1G42390 and ATTanz_1_1G59910 and ATTanz_1_1G70640 and ATTanz_1_2G14190 and ATTanz_1_2G29960 and ATTanz_1_3G30260 and ATTanz_1_3G46540 and ATTanz_1_4G14150 and AtCg00070 and AtCg00080 and AtCg00220 and AtCg00270 and AtCg00300 and AtCg00550 and AtCg00560 and AtCg00570 and AtCg00580 and AtCg00690 and AtCg00700

3539. photosystem II, EC 1.10.3.9
   2 H2O, water [chloroplast] + 4 H+, proton [chloroplast] + 4 Photon [chloroplast] + 2 Plastoquinone-9 [chloroplast] + 0.00847227 prot_G00024 [chloroplast] + 0.00585607 prot_G00137 [chloroplast] + 0.00852701 prot_G00232 [chloroplast] + 0.0043989 prot_G00284 [chloroplast] + 0.00411388 prot_G00503 [chloroplast] + 0.00354605 prot_G00579 [chloroplast] + 0.0105973 prot_G00800 [chloroplast] + 0.00334461 prot_G00816 [chloroplast] + 0.00747528 prot_G01199 [chloroplast] + 0.0118793 prot_G01575 [chloroplast] + 0.0170967 prot_G01601 [chloroplast] + 0.0266649 prot_G01696 [chloroplast] + 0.0033811 prot_G01722 [chloroplast] + 0.0144323 prot_P56761 [chloroplast] + 0.00342562 prot_P56779 [chloroplast] + 0.00150243 prot_P56781 [chloroplast] + 0.0025454 prot_P56782 [chloroplast] + 0.00239724 prot_P56790 [chloroplast] + 0.00163125 prot_P60129 [chloroplast] + 0.00139477 prot_P61839 [chloroplast] + 0.00161446 prot_P62095 [chloroplast] + 0.00152104 prot_P62100 [chloroplast] + 0.00138054 prot_P62109 [chloroplast] + 0.00172321 prot_P62113 [chloroplast] => O2, oxygen [chloroplast] + 4 H+, proton [thylakoidLumen] + 2 Plastoquinol-9 [chloroplast]
   Genes: ATTanz_1_CG10110 and ATTanz_1_CG10590 and ATTanz_1_CG11030 and ATTanz_1_CG11460 and ATTanz_1_1G15490 and ATTanz_1_1G42390 and ATTanz_1_1G59910 and ATTanz_1_1G70640 and ATTanz_1_2G14190 and ATTanz_1_2G29960 and ATTanz_1_3G30260 and ATTanz_1_3G46540 and ATTanz_1_4G14150 and AtCg00070 and AtCg00080 and AtCg00220 and AtCg00270 and AtCg00300 and AtCg00550 and AtCg00560 and AtCg00570 and AtCg00580 and AtCg00690 and AtCg00700

3540. photosystem II, EC 1.10.3.9
   2 H2O, water [chloroplast] + 4 H+, proton [chloroplast] + 4 Photon [chloroplast] + 2 Plastoquinone-9 [chloroplast] + 0.00847227 prot_G00024 [chloroplast] + 0.00585607 prot_G00137 [chloroplast] + 0.00852701 prot_G00232 [chloroplast] + 0.0043989 prot_G00284 [chloroplast] + 0.00411388 prot_G00503 [chloroplast] + 0.00354605 prot_G00579 [chloroplast] + 0.0105973 prot_G00800 [chloroplast] + 0.00334461 prot_G00816 [chloroplast] + 0.00747528 prot_G01199 [chloroplast] + 0.0033811 prot_G01664 [chloroplast] + 0.0266649 prot_G01698 [chloroplast] + 0.0118793 prot_G01726 [chloroplast] + 0.0167511 prot_G01767 [chloroplast] + 0.0144323 prot_P56761 [chloroplast] + 0.00342562 prot_P56779 [chloroplast] + 0.00150243 prot_P56781 [chloroplast] + 0.0025454 prot_P56782 [chloroplast] + 0.00239724 prot_P56790 [chloroplast] + 0.00163125 prot_P60129 [chloroplast] + 0.00139477 prot_P61839 [chloroplast] + 0.00161446 prot_P62095 [chloroplast] + 0.00152104 prot_P62100 [chloroplast] + 0.00138054 prot_P62109 [chloroplast] + 0.00172321 prot_P62113 [chloroplast] => O2, oxygen [chloroplast] + 4 H+, proton [thylakoidLumen] + 2 Plastoquinol-9 [chloroplast]
   Genes: ATTanz_1_CG10040 and ATTanz_1_CG10540 and ATTanz_1_CG11260 and ATTanz_1_CG11350 and ATTanz_1_1G15490 and ATTanz_1_1G42390 and ATTanz_1_1G59910 and ATTanz_1_1G70640 and ATTanz_1_2G14190 and ATTanz_1_2G29960 and ATTanz_1_3G30260 and ATTanz_1_3G46540 and ATTanz_1_4G14150 and AtCg00070 and AtCg00080 and AtCg00220 and AtCg00270 and AtCg00300 and AtCg00550 and AtCg00560 and AtCg00570 and AtCg00580 and AtCg00690 and AtCg00700

3541. photosystem II, EC 1.10.3.9
   2 H2O, water [chloroplast] + 4 H+, proton [chloroplast] + 4 Photon [chloroplast] + 2 Plastoquinone-9 [chloroplast] + 0.00847227 prot_G00024 [chloroplast] + 0.00585607 prot_G00137 [chloroplast] + 0.00852701 prot_G00232 [chloroplast] + 0.0043989 prot_G00284 [chloroplast] + 0.00411388 prot_G00503 [chloroplast] + 0.00354605 prot_G00579 [chloroplast] + 0.0105973 prot_G00800 [chloroplast] + 0.00334461 prot_G00816 [chloroplast] + 0.00747528 prot_G01199 [chloroplast] + 0.0170967 prot_G01673 [chloroplast] + 0.0266649 prot_G01698 [chloroplast] + 0.0118793 prot_G01726 [chloroplast] + 0.0033811 prot_G01765 [chloroplast] + 0.0144323 prot_P56761 [chloroplast] + 0.00342562 prot_P56779 [chloroplast] + 0.00150243 prot_P56781 [chloroplast] + 0.0025454 prot_P56782 [chloroplast] + 0.00239724 prot_P56790 [chloroplast] + 0.00163125 prot_P60129 [chloroplast] + 0.00139477 prot_P61839 [chloroplast] + 0.00161446 prot_P62095 [chloroplast] + 0.00152104 prot_P62100 [chloroplast] + 0.00138054 prot_P62109 [chloroplast] + 0.00172321 prot_P62113 [chloroplast] => O2, oxygen [chloroplast] + 4 H+, proton [thylakoidLumen] + 2 Plastoquinol-9 [chloroplast]
   Genes: ATTanz_1_CG10040 and ATTanz_1_CG10540 and ATTanz_1_CG11250 and ATTanz_1_CG11360 and ATTanz_1_1G15490 and ATTanz_1_1G42390 and ATTanz_1_1G59910 and ATTanz_1_1G70640 and ATTanz_1_2G14190 and ATTanz_1_2G29960 and ATTanz_1_3G30260 and ATTanz_1_3G46540 and ATTanz_1_4G14150 and AtCg00070 and AtCg00080 and AtCg00220 and AtCg00270 and AtCg00300 and AtCg00550 and AtCg00560 and AtCg00570 and AtCg00580 and AtCg00690 and AtCg00700

3542. photosystem II, EC 1.10.3.9
   2 H2O, water [chloroplast] + 4 H+, proton [chloroplast] + 4 Photon [chloroplast] + 2 Plastoquinone-9 [chloroplast] + 0.00847227 prot_G00024 [chloroplast] + 0.00585607 prot_G00137 [chloroplast] + 0.00852701 prot_G00232 [chloroplast] + 0.0043989 prot_G00284 [chloroplast] + 0.00411388 prot_G00503 [chloroplast] + 0.00354605 prot_G00579 [chloroplast] + 0.0105973 prot_G00800 [chloroplast] + 0.00334461 prot_G00816 [chloroplast] + 0.00747528 prot_G01199 [chloroplast] + 0.0266649 prot_G01698 [chloroplast] + 0.0118793 prot_G01726 [chloroplast] + 0.0170967 prot_G01731 [chloroplast] + 0.0033811 prot_G01740 [chloroplast] + 0.0144323 prot_P56761 [chloroplast] + 0.00342562 prot_P56779 [chloroplast] + 0.00150243 prot_P56781 [chloroplast] + 0.0025454 prot_P56782 [chloroplast] + 0.00239724 prot_P56790 [chloroplast] + 0.00163125 prot_P60129 [chloroplast] + 0.00139477 prot_P61839 [chloroplast] + 0.00161446 prot_P62095 [chloroplast] + 0.00152104 prot_P62100 [chloroplast] + 0.00138054 prot_P62109 [chloroplast] + 0.00172321 prot_P62113 [chloroplast] => O2, oxygen [chloroplast] + 4 H+, proton [thylakoidLumen] + 2 Plastoquinol-9 [chloroplast]
   Genes: ATTanz_1_CG10040 and ATTanz_1_CG10540 and ATTanz_1_CG11160 and ATTanz_1_CG11450 and ATTanz_1_1G15490 and ATTanz_1_1G42390 and ATTanz_1_1G59910 and ATTanz_1_1G70640 and ATTanz_1_2G14190 and ATTanz_1_2G29960 and ATTanz_1_3G30260 and ATTanz_1_3G46540 and ATTanz_1_4G14150 and AtCg00070 and AtCg00080 and AtCg00220 and AtCg00270 and AtCg00300 and AtCg00550 and AtCg00560 and AtCg00570 and AtCg00580 and AtCg00690 and AtCg00700

3543. photosystem II, EC 1.10.3.9
   2 H2O, water [chloroplast] + 4 H+, proton [chloroplast] + 4 Photon [chloroplast] + 2 Plastoquinone-9 [chloroplast] + 0.00847227 prot_G00024 [chloroplast] + 0.00585607 prot_G00137 [chloroplast] + 0.00852701 prot_G00232 [chloroplast] + 0.0043989 prot_G00284 [chloroplast] + 0.00411388 prot_G00503 [chloroplast] + 0.00354605 prot_G00579 [chloroplast] + 0.0105973 prot_G00800 [chloroplast] + 0.00334461 prot_G00816 [chloroplast] + 0.00747528 prot_G01199 [chloroplast] + 0.0266649 prot_G01698 [chloroplast] + 0.0170967 prot_G01717 [chloroplast] + 0.0033811 prot_G01722 [chloroplast] + 0.0118793 prot_G01726 [chloroplast] + 0.0144323 prot_P56761 [chloroplast] + 0.00342562 prot_P56779 [chloroplast] + 0.00150243 prot_P56781 [chloroplast] + 0.0025454 prot_P56782 [chloroplast] + 0.00239724 prot_P56790 [chloroplast] + 0.00163125 prot_P60129 [chloroplast] + 0.00139477 prot_P61839 [chloroplast] + 0.00161446 prot_P62095 [chloroplast] + 0.00152104 prot_P62100 [chloroplast] + 0.00138054 prot_P62109 [chloroplast] + 0.00172321 prot_P62113 [chloroplast] => O2, oxygen [chloroplast] + 4 H+, proton [thylakoidLumen] + 2 Plastoquinol-9 [chloroplast]
   Genes: ATTanz_1_CG10040 and ATTanz_1_CG10540 and ATTanz_1_CG11150 and ATTanz_1_CG11460 and ATTanz_1_1G15490 and ATTanz_1_1G42390 and ATTanz_1_1G59910 and ATTanz_1_1G70640 and ATTanz_1_2G14190 and ATTanz_1_2G29960 and ATTanz_1_3G30260 and ATTanz_1_3G46540 and ATTanz_1_4G14150 and AtCg00070 and AtCg00080 and AtCg00220 and AtCg00270 and AtCg00300 and AtCg00550 and AtCg00560 and AtCg00570 and AtCg00580 and AtCg00690 and AtCg00700

3544. photosystem II, EC 1.10.3.9
   2 H2O, water [chloroplast] + 4 H+, proton [chloroplast] + 4 Photon [chloroplast] + 2 Plastoquinone-9 [chloroplast] + 0.00847227 prot_G00024 [chloroplast] + 0.00585607 prot_G00137 [chloroplast] + 0.00852701 prot_G00232 [chloroplast] + 0.0043989 prot_G00284 [chloroplast] + 0.00411388 prot_G00503 [chloroplast] + 0.00354605 prot_G00579 [chloroplast] + 0.0105973 prot_G00800 [chloroplast] + 0.00334461 prot_G00816 [chloroplast] + 0.00747528 prot_G01199 [chloroplast] + 0.0033811 prot_G01684 [chloroplast] + 0.0170967 prot_G01717 [chloroplast] + 0.0118793 prot_G01726 [chloroplast] + 0.014829 prot_G01779 [chloroplast] + 0.0144323 prot_P56761 [chloroplast] + 0.00342562 prot_P56779 [chloroplast] + 0.00150243 prot_P56781 [chloroplast] + 0.0025454 prot_P56782 [chloroplast] + 0.00239724 prot_P56790 [chloroplast] + 0.00163125 prot_P60129 [chloroplast] + 0.00139477 prot_P61839 [chloroplast] + 0.00161446 prot_P62095 [chloroplast] + 0.00152104 prot_P62100 [chloroplast] + 0.00138054 prot_P62109 [chloroplast] + 0.00172321 prot_P62113 [chloroplast] => O2, oxygen [chloroplast] + 4 H+, proton [thylakoidLumen] + 2 Plastoquinol-9 [chloroplast]
   Genes: ATTanz_1_CG10040 and ATTanz_1_CG10430 and ATTanz_1_CG11150 and ATTanz_1_CG11570 and ATTanz_1_1G15490 and ATTanz_1_1G42390 and ATTanz_1_1G59910 and ATTanz_1_1G70640 and ATTanz_1_2G14190 and ATTanz_1_2G29960 and ATTanz_1_3G30260 and ATTanz_1_3G46540 and ATTanz_1_4G14150 and AtCg00070 and AtCg00080 and AtCg00220 and AtCg00270 and AtCg00300 and AtCg00550 and AtCg00560 and AtCg00570 and AtCg00580 and AtCg00690 and AtCg00700

3545. photosystem II, EC 1.10.3.9
   2 H2O, water [chloroplast] + 4 H+, proton [chloroplast] + 4 Photon [chloroplast] + 2 Plastoquinone-9 [chloroplast] + 0.00847227 prot_G00024 [chloroplast] + 0.00585607 prot_G00137 [chloroplast] + 0.00852701 prot_G00232 [chloroplast] + 0.0043989 prot_G00284 [chloroplast] + 0.00411388 prot_G00503 [chloroplast] + 0.00354605 prot_G00579 [chloroplast] + 0.0105973 prot_G00800 [chloroplast] + 0.00334461 prot_G00816 [chloroplast] + 0.00747528 prot_G01199 [chloroplast] + 0.0106965 prot_G01588 [chloroplast] + 0.0033811 prot_G01636 [chloroplast] + 0.0167511 prot_G01767 [chloroplast] + 0.014829 prot_G01779 [chloroplast] + 0.0144323 prot_P56761 [chloroplast] + 0.00342562 prot_P56779 [chloroplast] + 0.00150243 prot_P56781 [chloroplast] + 0.0025454 prot_P56782 [chloroplast] + 0.00239724 prot_P56790 [chloroplast] + 0.00163125 prot_P60129 [chloroplast] + 0.00139477 prot_P61839 [chloroplast] + 0.00161446 prot_P62095 [chloroplast] + 0.00152104 prot_P62100 [chloroplast] + 0.00138054 prot_P62109 [chloroplast] + 0.00172321 prot_P62113 [chloroplast] => O2, oxygen [chloroplast] + 4 H+, proton [thylakoidLumen] + 2 Plastoquinol-9 [chloroplast]
   Genes: ATTanz_1_CG10360 and ATTanz_1_CG10430 and ATTanz_1_CG11040 and ATTanz_1_CG11350 and ATTanz_1_1G15490 and ATTanz_1_1G42390 and ATTanz_1_1G59910 and ATTanz_1_1G70640 and ATTanz_1_2G14190 and ATTanz_1_2G29960 and ATTanz_1_3G30260 and ATTanz_1_3G46540 and ATTanz_1_4G14150 and AtCg00070 and AtCg00080 and AtCg00220 and AtCg00270 and AtCg00300 and AtCg00550 and AtCg00560 and AtCg00570 and AtCg00580 and AtCg00690 and AtCg00700

3546. photosystem II, EC 1.10.3.9
   2 H2O, water [chloroplast] + 4 H+, proton [chloroplast] + 4 Photon [chloroplast] + 2 Plastoquinone-9 [chloroplast] + 0.00847227 prot_G00024 [chloroplast] + 0.00585607 prot_G00137 [chloroplast] + 0.00852701 prot_G00232 [chloroplast] + 0.0043989 prot_G00284 [chloroplast] + 0.00411388 prot_G00503 [chloroplast] + 0.00354605 prot_G00579 [chloroplast] + 0.00334461 prot_G00816 [chloroplast] + 0.00721216 prot_G01079 [chloroplast] + 0.0106338 prot_G01365 [chloroplast] + 0.0106965 prot_G01588 [chloroplast] + 0.0266649 prot_G01619 [chloroplast] + 0.0033811 prot_G01664 [chloroplast] + 0.0170967 prot_G01673 [chloroplast] + 0.0144323 prot_P56761 [chloroplast] + 0.00342562 prot_P56779 [chloroplast] + 0.00150243 prot_P56781 [chloroplast] + 0.0025454 prot_P56782 [chloroplast] + 0.00239724 prot_P56790 [chloroplast] + 0.00163125 prot_P60129 [chloroplast] + 0.00139477 prot_P61839 [chloroplast] + 0.00161446 prot_P62095 [chloroplast] + 0.00152104 prot_P62100 [chloroplast] + 0.00138054 prot_P62109 [chloroplast] + 0.00172321 prot_P62113 [chloroplast] => O2, oxygen [chloroplast] + 4 H+, proton [thylakoidLumen] + 2 Plastoquinol-9 [chloroplast]
   Genes: ATTanz_1_CG10360 and ATTanz_1_CG10500 and ATTanz_1_CG11250 and ATTanz_1_CG11260 and ATTanz_1_1G15490 and ATTanz_1_1G42390 and ATTanz_1_1G59910 and ATTanz_1_1G70640 and ATTanz_1_2G14190 and ATTanz_1_2G29960 and ATTanz_1_3G30260 and ATTanz_1_4G28350 and ATTanz_1_5G66040 and AtCg00070 and AtCg00080 and AtCg00220 and AtCg00270 and AtCg00300 and AtCg00550 and AtCg00560 and AtCg00570 and AtCg00580 and AtCg00690 and AtCg00700

3547. photosystem II, EC 1.10.3.9
   2 H2O, water [chloroplast] + 4 H+, proton [chloroplast] + 4 Photon [chloroplast] + 2 Plastoquinone-9 [chloroplast] + 0.00847227 prot_G00024 [chloroplast] + 0.00585607 prot_G00137 [chloroplast] + 0.00852701 prot_G00232 [chloroplast] + 0.0043989 prot_G00284 [chloroplast] + 0.00411388 prot_G00503 [chloroplast] + 0.00354605 prot_G00579 [chloroplast] + 0.0105973 prot_G00800 [chloroplast] + 0.00334461 prot_G00816 [chloroplast] + 0.00747528 prot_G01199 [chloroplast] + 0.0106965 prot_G01588 [chloroplast] + 0.0170967 prot_G01601 [chloroplast] + 0.0033811 prot_G01765 [chloroplast] + 0.014829 prot_G01779 [chloroplast] + 0.0144323 prot_P56761 [chloroplast] + 0.00342562 prot_P56779 [chloroplast] + 0.00150243 prot_P56781 [chloroplast] + 0.0025454 prot_P56782 [chloroplast] + 0.00239724 prot_P56790 [chloroplast] + 0.00163125 prot_P60129 [chloroplast] + 0.00139477 prot_P61839 [chloroplast] + 0.00161446 prot_P62095 [chloroplast] + 0.00152104 prot_P62100 [chloroplast] + 0.00138054 prot_P62109 [chloroplast] + 0.00172321 prot_P62113 [chloroplast] => O2, oxygen [chloroplast] + 4 H+, proton [thylakoidLumen] + 2 Plastoquinol-9 [chloroplast]
   Genes: ATTanz_1_CG10360 and ATTanz_1_CG10430 and ATTanz_1_CG11030 and ATTanz_1_CG11360 and ATTanz_1_1G15490 and ATTanz_1_1G42390 and ATTanz_1_1G59910 and ATTanz_1_1G70640 and ATTanz_1_2G14190 and ATTanz_1_2G29960 and ATTanz_1_3G30260 and ATTanz_1_3G46540 and ATTanz_1_4G14150 and AtCg00070 and AtCg00080 and AtCg00220 and AtCg00270 and AtCg00300 and AtCg00550 and AtCg00560 and AtCg00570 and AtCg00580 and AtCg00690 and AtCg00700

3548. photosystem II, EC 1.10.3.9
   2 H2O, water [chloroplast] + 4 H+, proton [chloroplast] + 4 Photon [chloroplast] + 2 Plastoquinone-9 [chloroplast] + 0.00847227 prot_G00024 [chloroplast] + 0.00585607 prot_G00137 [chloroplast] + 0.00852701 prot_G00232 [chloroplast] + 0.0043989 prot_G00284 [chloroplast] + 0.00411388 prot_G00503 [chloroplast] + 0.00354605 prot_G00579 [chloroplast] + 0.0105973 prot_G00800 [chloroplast] + 0.00334461 prot_G00816 [chloroplast] + 0.00747528 prot_G01199 [chloroplast] + 0.0033811 prot_G01568 [chloroplast] + 0.0106965 prot_G01588 [chloroplast] + 0.0170967 prot_G01731 [chloroplast] + 0.014829 prot_G01779 [chloroplast] + 0.0144323 prot_P56761 [chloroplast] + 0.00342562 prot_P56779 [chloroplast] + 0.00150243 prot_P56781 [chloroplast] + 0.0025454 prot_P56782 [chloroplast] + 0.00239724 prot_P56790 [chloroplast] + 0.00163125 prot_P60129 [chloroplast] + 0.00139477 prot_P61839 [chloroplast] + 0.00161446 prot_P62095 [chloroplast] + 0.00152104 prot_P62100 [chloroplast] + 0.00138054 prot_P62109 [chloroplast] + 0.00172321 prot_P62113 [chloroplast] => O2, oxygen [chloroplast] + 4 H+, proton [thylakoidLumen] + 2 Plastoquinol-9 [chloroplast]
   Genes: ATTanz_1_CG10360 and ATTanz_1_CG10430 and ATTanz_1_CG10940 and ATTanz_1_CG11450 and ATTanz_1_1G15490 and ATTanz_1_1G42390 and ATTanz_1_1G59910 and ATTanz_1_1G70640 and ATTanz_1_2G14190 and ATTanz_1_2G29960 and ATTanz_1_3G30260 and ATTanz_1_3G46540 and ATTanz_1_4G14150 and AtCg00070 and AtCg00080 and AtCg00220 and AtCg00270 and AtCg00300 and AtCg00550 and AtCg00560 and AtCg00570 and AtCg00580 and AtCg00690 and AtCg00700

3549. photosystem II, EC 1.10.3.9
   2 H2O, water [chloroplast] + 4 H+, proton [chloroplast] + 4 Photon [chloroplast] + 2 Plastoquinone-9 [chloroplast] + 0.00847227 prot_G00024 [chloroplast] + 0.00585607 prot_G00137 [chloroplast] + 0.00852701 prot_G00232 [chloroplast] + 0.0043989 prot_G00284 [chloroplast] + 0.00411388 prot_G00503 [chloroplast] + 0.00354605 prot_G00579 [chloroplast] + 0.0105973 prot_G00800 [chloroplast] + 0.00334461 prot_G00816 [chloroplast] + 0.00747528 prot_G01199 [chloroplast] + 0.0106965 prot_G01588 [chloroplast] + 0.0170967 prot_G01639 [chloroplast] + 0.0033811 prot_G01722 [chloroplast] + 0.014829 prot_G01779 [chloroplast] + 0.0144323 prot_P56761 [chloroplast] + 0.00342562 prot_P56779 [chloroplast] + 0.00150243 prot_P56781 [chloroplast] + 0.0025454 prot_P56782 [chloroplast] + 0.00239724 prot_P56790 [chloroplast] + 0.00163125 prot_P60129 [chloroplast] + 0.00139477 prot_P61839 [chloroplast] + 0.00161446 prot_P62095 [chloroplast] + 0.00152104 prot_P62100 [chloroplast] + 0.00138054 prot_P62109 [chloroplast] + 0.00172321 prot_P62113 [chloroplast] => O2, oxygen [chloroplast] + 4 H+, proton [thylakoidLumen] + 2 Plastoquinol-9 [chloroplast]
   Genes: ATTanz_1_CG10360 and ATTanz_1_CG10430 and ATTanz_1_CG10930 and ATTanz_1_CG11460 and ATTanz_1_1G15490 and ATTanz_1_1G42390 and ATTanz_1_1G59910 and ATTanz_1_1G70640 and ATTanz_1_2G14190 and ATTanz_1_2G29960 and ATTanz_1_3G30260 and ATTanz_1_3G46540 and ATTanz_1_4G14150 and AtCg00070 and AtCg00080 and AtCg00220 and AtCg00270 and AtCg00300 and AtCg00550 and AtCg00560 and AtCg00570 and AtCg00580 and AtCg00690 and AtCg00700

3550. photosystem II, EC 1.10.3.9
   2 H2O, water [chloroplast] + 4 H+, proton [chloroplast] + 4 Photon [chloroplast] + 2 Plastoquinone-9 [chloroplast] + 0.00847227 prot_G00024 [chloroplast] + 0.00585607 prot_G00137 [chloroplast] + 0.00852701 prot_G00232 [chloroplast] + 0.0043989 prot_G00284 [chloroplast] + 0.00411388 prot_G00503 [chloroplast] + 0.00354605 prot_G00579 [chloroplast] + 0.0105973 prot_G00800 [chloroplast] + 0.00334461 prot_G00816 [chloroplast] + 0.00747528 prot_G01199 [chloroplast] + 0.0118793 prot_G01589 [chloroplast] + 0.0033811 prot_G01636 [chloroplast] + 0.0170967 prot_G01673 [chloroplast] + 0.0266649 prot_G01696 [chloroplast] + 0.0144323 prot_P56761 [chloroplast] + 0.00342562 prot_P56779 [chloroplast] + 0.00150243 prot_P56781 [chloroplast] + 0.0025454 prot_P56782 [chloroplast] + 0.00239724 prot_P56790 [chloroplast] + 0.00163125 prot_P60129 [chloroplast] + 0.00139477 prot_P61839 [chloroplast] + 0.00161446 prot_P62095 [chloroplast] + 0.00152104 prot_P62100 [chloroplast] + 0.00138054 prot_P62109 [chloroplast] + 0.00172321 prot_P62113 [chloroplast] => O2, oxygen [chloroplast] + 4 H+, proton [thylakoidLumen] + 2 Plastoquinol-9 [chloroplast]
   Genes: ATTanz_1_CG10300 and ATTanz_1_CG10590 and ATTanz_1_CG11040 and ATTanz_1_CG11250 and ATTanz_1_1G15490 and ATTanz_1_1G42390 and ATTanz_1_1G59910 and ATTanz_1_1G70640 and ATTanz_1_2G14190 and ATTanz_1_2G29960 and ATTanz_1_3G30260 and ATTanz_1_3G46540 and ATTanz_1_4G14150 and AtCg00070 and AtCg00080 and AtCg00220 and AtCg00270 and AtCg00300 and AtCg00550 and AtCg00560 and AtCg00570 and AtCg00580 and AtCg00690 and AtCg00700

3551. photosystem II, EC 1.10.3.9
   2 H2O, water [chloroplast] + 4 H+, proton [chloroplast] + 4 Photon [chloroplast] + 2 Plastoquinone-9 [chloroplast] + 0.00847227 prot_G00024 [chloroplast] + 0.00585607 prot_G00137 [chloroplast] + 0.00852701 prot_G00232 [chloroplast] + 0.0043989 prot_G00284 [chloroplast] + 0.00411388 prot_G00503 [chloroplast] + 0.00354605 prot_G00579 [chloroplast] + 0.0105973 prot_G00800 [chloroplast] + 0.00334461 prot_G00816 [chloroplast] + 0.00747528 prot_G01199 [chloroplast] + 0.0118793 prot_G01589 [chloroplast] + 0.0170967 prot_G01601 [chloroplast] + 0.0033811 prot_G01664 [chloroplast] + 0.0266649 prot_G01696 [chloroplast] + 0.0144323 prot_P56761 [chloroplast] + 0.00342562 prot_P56779 [chloroplast] + 0.00150243 prot_P56781 [chloroplast] + 0.0025454 prot_P56782 [chloroplast] + 0.00239724 prot_P56790 [chloroplast] + 0.00163125 prot_P60129 [chloroplast] + 0.00139477 prot_P61839 [chloroplast] + 0.00161446 prot_P62095 [chloroplast] + 0.00152104 prot_P62100 [chloroplast] + 0.00138054 prot_P62109 [chloroplast] + 0.00172321 prot_P62113 [chloroplast] => O2, oxygen [chloroplast] + 4 H+, proton [thylakoidLumen] + 2 Plastoquinol-9 [chloroplast]
   Genes: ATTanz_1_CG10300 and ATTanz_1_CG10590 and ATTanz_1_CG11030 and ATTanz_1_CG11260 and ATTanz_1_1G15490 and ATTanz_1_1G42390 and ATTanz_1_1G59910 and ATTanz_1_1G70640 and ATTanz_1_2G14190 and ATTanz_1_2G29960 and ATTanz_1_3G30260 and ATTanz_1_3G46540 and ATTanz_1_4G14150 and AtCg00070 and AtCg00080 and AtCg00220 and AtCg00270 and AtCg00300 and AtCg00550 and AtCg00560 and AtCg00570 and AtCg00580 and AtCg00690 and AtCg00700

3552. photosystem II, EC 1.10.3.9
   2 H2O, water [chloroplast] + 4 H+, proton [chloroplast] + 4 Photon [chloroplast] + 2 Plastoquinone-9 [chloroplast] + 0.00847227 prot_G00024 [chloroplast] + 0.00585607 prot_G00137 [chloroplast] + 0.00852701 prot_G00232 [chloroplast] + 0.0043989 prot_G00284 [chloroplast] + 0.00411388 prot_G00503 [chloroplast] + 0.00354605 prot_G00579 [chloroplast] + 0.0105973 prot_G00800 [chloroplast] + 0.00334461 prot_G00816 [chloroplast] + 0.00747528 prot_G01199 [chloroplast] + 0.0033811 prot_G01568 [chloroplast] + 0.0118793 prot_G01589 [chloroplast] + 0.0266649 prot_G01696 [chloroplast] + 0.0167511 prot_G01767 [chloroplast] + 0.0144323 prot_P56761 [chloroplast] + 0.00342562 prot_P56779 [chloroplast] + 0.00150243 prot_P56781 [chloroplast] + 0.0025454 prot_P56782 [chloroplast] + 0.00239724 prot_P56790 [chloroplast] + 0.00163125 prot_P60129 [chloroplast] + 0.00139477 prot_P61839 [chloroplast] + 0.00161446 prot_P62095 [chloroplast] + 0.00152104 prot_P62100 [chloroplast] + 0.00138054 prot_P62109 [chloroplast] + 0.00172321 prot_P62113 [chloroplast] => O2, oxygen [chloroplast] + 4 H+, proton [thylakoidLumen] + 2 Plastoquinol-9 [chloroplast]
   Genes: ATTanz_1_CG10300 and ATTanz_1_CG10590 and ATTanz_1_CG10940 and ATTanz_1_CG11350 and ATTanz_1_1G15490 and ATTanz_1_1G42390 and ATTanz_1_1G59910 and ATTanz_1_1G70640 and ATTanz_1_2G14190 and ATTanz_1_2G29960 and ATTanz_1_3G30260 and ATTanz_1_3G46540 and ATTanz_1_4G14150 and AtCg00070 and AtCg00080 and AtCg00220 and AtCg00270 and AtCg00300 and AtCg00550 and AtCg00560 and AtCg00570 and AtCg00580 and AtCg00690 and AtCg00700

3553. photosystem II, EC 1.10.3.9
   2 H2O, water [chloroplast] + 4 H+, proton [chloroplast] + 4 Photon [chloroplast] + 2 Plastoquinone-9 [chloroplast] + 0.00847227 prot_G00024 [chloroplast] + 0.00585607 prot_G00137 [chloroplast] + 0.00852701 prot_G00232 [chloroplast] + 0.0043989 prot_G00284 [chloroplast] + 0.00411388 prot_G00503 [chloroplast] + 0.00354605 prot_G00579 [chloroplast] + 0.0105973 prot_G00800 [chloroplast] + 0.00334461 prot_G00816 [chloroplast] + 0.00747528 prot_G01199 [chloroplast] + 0.0118793 prot_G01589 [chloroplast] + 0.0170967 prot_G01639 [chloroplast] + 0.0266649 prot_G01696 [chloroplast] + 0.0033811 prot_G01765 [chloroplast] + 0.0144323 prot_P56761 [chloroplast] + 0.00342562 prot_P56779 [chloroplast] + 0.00150243 prot_P56781 [chloroplast] + 0.0025454 prot_P56782 [chloroplast] + 0.00239724 prot_P56790 [chloroplast] + 0.00163125 prot_P60129 [chloroplast] + 0.00139477 prot_P61839 [chloroplast] + 0.00161446 prot_P62095 [chloroplast] + 0.00152104 prot_P62100 [chloroplast] + 0.00138054 prot_P62109 [chloroplast] + 0.00172321 prot_P62113 [chloroplast] => O2, oxygen [chloroplast] + 4 H+, proton [thylakoidLumen] + 2 Plastoquinol-9 [chloroplast]
   Genes: ATTanz_1_CG10300 and ATTanz_1_CG10590 and ATTanz_1_CG10930 and ATTanz_1_CG11360 and ATTanz_1_1G15490 and ATTanz_1_1G42390 and ATTanz_1_1G59910 and ATTanz_1_1G70640 and ATTanz_1_2G14190 and ATTanz_1_2G29960 and ATTanz_1_3G30260 and ATTanz_1_3G46540 and ATTanz_1_4G14150 and AtCg00070 and AtCg00080 and AtCg00220 and AtCg00270 and AtCg00300 and AtCg00550 and AtCg00560 and AtCg00570 and AtCg00580 and AtCg00690 and AtCg00700